One subsystem of AGORA2 Brevibacillus agri 5 2, a genome-scale metabolic model of Brevibacillus agri 5 2, version 2.01: 4 reactions and 4 genes.

reaction | equation | compartment | EC | gene rule | PMID
Dimethylallyltranstransferase | Dimethylallyl diphosphate + Isopentenyl diphosphate -> Geranyl diphosphate + Diphosphate | cytosol | 2.5.1.1 | g.240096.CDS.866 and g.240096.CDS.866 and g.240096.CDS.866 and g.240096.CDS.866 | -
Geranyltranstransferase | Geranyl diphosphate + Isopentenyl diphosphate -> Farnesyl diphosphate + Diphosphate | cytosol | 2.5.1.10 | (g.240096.CDS.866 and g.240096.CDS.866 and g.240096.CDS.866 and g.240096.CDS.866) or g.240096.CDS.866 | -
Farnesyltranstransferase | Farnesyl diphosphate + Isopentenyl diphosphate -> 2-trans,6-trans,10-trans-geranylgeranyl diphosphate(3-) + Diphosphate | cytosol | 2.5.1.29 | g.240096.CDS.866 or g.240096.CDS.866 or g.240096.CDS.597 or g.240096.CDS.220 | -
Farnesyltranstransferase (Trans, Trans, Cis-Geranylgeranyl Diphosphate-Generating) | Farnesyl diphosphate + Isopentenyl diphosphate -> Diphosphate + trans,trans,cis-Geranylgeranyl diphosphate | cytosol | 2.5.1.- | g.240096.CDS.3048 | -

Genes: g.240096.CDS.866, g.240096.CDS.597, g.240096.CDS.220, g.240096.CDS.3048

Subsystem: Cholesterol metabolism